One subsystem of AGORA 1.03 Prevotella nigrescens ATCC 33563, a genome-scale metabolic model of Prevotella nigrescens ATCC 33563: 11 reactions and 11 genes.

reaction | equation | compartment | EC | gene rule | PMID
adenylsuccinate lyase | N6-(1,2-Dicarboxyethyl)-AMP ⇌ AMP + Fumarate | cytosol | 4.3.2.2 | 997352.4.peg.1001 | -
adenylosuccinate lyase | (S)-2-[5-Amino-1-(5-phospho-D-ribosyl)imidazole-4-carboxamido]succinate ⇌ 5-Amino-1-(5-Phospho-D-ribosyl)imidazole-4-carboxamide + Fumarate | cytosol | 4.3.2.2 | 997352.4.peg.1001 | -
Phosphoribosylaminoimidazolecarboxamide Formyltransferase | 10-Formyltetrahydrofolate + 5-Amino-1-(5-Phospho-D-ribosyl)imidazole-4-carboxamide ⇌ 5-Formamido-1-(5-phospho-D-ribosyl)imidazole-4-carboxamide + 5,6,7,8-Tetrahydrofolate | cytosol | 2.1.2.3 | 997352.4.peg.119 | -
IMP Cyclohydrolase | H2O + IMP ⇌ 5-Formamido-1-(5-phospho-D-ribosyl)imidazole-4-carboxamide | cytosol | 2.1.2.3, 3.5.4.10 | 997352.4.peg.119 | -
Glutamine Phosphoribosyldiphosphate Amidotransferase | L-glutamine + H2O + 5-Phospho-alpha-D-ribose 1-diphosphate → L-glutamate(1-) + Diphosphate + 5-Phospho-beta-D-ribosylamine | cytosol | 2.4.2.14 | 997352.4.peg.227 | -
phosphoribosylglycinamide synthetase | ATP + Glycine + 5-Phospho-beta-D-ribosylamine → ADP + N1-(5-Phospho-D-ribosyl)glycinamide + H+ + phosphate | cytosol | - | 997352.4.peg.1825 | -
phosphoribosylglycinamide formyltransferase, irreversible | 10-Formyltetrahydrofolate + N1-(5-Phospho-D-ribosyl)glycinamide → N2-Formyl-N1-(5-phospho-D-ribosyl)glycinamide + H+ + 5,6,7,8-Tetrahydrofolate | cytosol | - | 997352.4.peg.941 | -
Phosphoribosylformylglycinamidine Synthase | ATP + N2-Formyl-N1-(5-phospho-D-ribosyl)glycinamide + L-glutamine + H2O → ADP + 2-(Formamido)-N1-(5-phospho-D-ribosyl)acetamidine + L-glutamate(1-) + H+ + phosphate | cytosol | 6.3.5.3 | 997352.4.peg.1685 | -
phosphoribosylaminoimidazole synthase | ATP + 2-(Formamido)-N1-(5-phospho-D-ribosyl)acetamidine → ADP + 5-amino-1-(5-phospho-D-ribosyl)imidazole + 2 H+ + phosphate | cytosol | 6.3.3.1 | 997352.4.peg.352 | -
Phosphoribosylaminoimidazole carboxylase | 5-amino-1-(5-phospho-D-ribosyl)imidazole + ATP + Bicarbonate → 5-amino-1-(5-phospho-D-ribosyl)imidazole-4-carboxylate + ADP + H+ + phosphate | cytosol | - | 997352.4.peg.1396 or 997352.4.peg.2310 | -
phosphoribosylaminoimidazolesuccinocarboxamide synthase | 5-amino-1-(5-phospho-D-ribosyl)imidazole-4-carboxylate + L-aspartate(1-) + ATP → (S)-2-[5-Amino-1-(5-phospho-D-ribosyl)imidazole-4-carboxamido]succinate + ADP + H+ + phosphate | cytosol | 6.3.2.6 | 997352.4.peg.1250 or 997352.4.peg.355 | -

Subsystem: Purine synthesis